One subsystem of ec042 (PaulineGHG/aucomana), a genome-scale metabolic model of an organism or community that the file does not name: 3 reactions and 9 genes.

1. acetolactate synthase isozyme I
   H+ + 2 pyruvate -> (S)-2-acetolactate + CO2  (cytosol)
   Genes: (EC042_4025) or (EC042_4026) or (EC042_0080) or (EC042_4147) or (EC042_4146) or (EC042_0079) or (EC042_4756A)

2. ketol-acid reductoisomerase
   (S)-2-acetolactate + NADPH + H+ -> (2R)-2,3-dihydroxy-3-methylbutanoate + NADP+  (cytosol)
   Genes: EC042_4152

3. dihydroxy-acid dehydratase
   (2R)-2,3-dihydroxy-3-methylbutanoate -> H2O + 3-methyl-2-oxobutanoate  (cytosol)
   Genes: EC042_4149

Subsystem: pyruvate fermentation to isobutanol (engineered)